Pentose and glucuronate interconversions - Klebsiella sp. MPUS7
KEGG pathway klp00040
Organism: Klebsiella sp. MPUS7 (Prokaryotes > Bacteria > Enterobacteria > Klebsiella)
The steps and any description are KEGG's general ones. This genome's genes are matched to them by orthology.
Only part of this genome's gene assignments is listed here.
Class: Metabolism > Carbohydrate metabolism

## Reactions
* D-Xylulose <=> D-Xylulose 5-phosphate. ATP + D-Xylulose <=> ADP + D-Xylulose 5-phosphate (R01639, EC 2.7.1.17). Catalysed by xylulokinase: xylB (GUC22_00960), xylB (GUC22_08265).
* D-Glucose 1-phosphate => UDP-glucose. UTP + D-Glucose 1-phosphate <=> Diphosphate + UDP-glucose (R00289, EC 2.7.7.9). Catalysed by UTP--glucose-1-phosphate uridylyltransferase: galF (GUC22_08505), galU (GUC22_10610).
* D-Glucuronate <=> D-Fructuronate (R01482, EC 5.3.1.12). Catalysed by glucuronate isomerase: uxaC (GUC22_03150), uxaC (GUC22_04205).
* D-Mannonate <=> 2-Dehydro-3-deoxy-D-gluconate. D-Mannonate <=> 2-Dehydro-3-deoxy-D-gluconate + H2O (R05606, EC 4.2.1.8). Catalysed by mannonate dehydratase: rspA (GUC22_12010).
* D-Galacturonate <=> D-Tagaturonate (R01983, EC 5.3.1.12). Catalysed by glucuronate isomerase: uxaC.
* 3-Dehydro-L-gulonate => 3-Dehydro-L-gulonate 6-phosphate. 3-Dehydro-L-gulonate + ATP <=> 3-Dehydro-L-gulonate 6-phosphate + ADP (R07127, EC 2.7.1.53). Catalysed by L-xylulokinase: GUC22_00885, GUC22_12645.
* 3-Dehydro-L-gulonate 6-phosphate => L-Xylulose 5-phosphate. 3-Dehydro-L-gulonate 6-phosphate + H+ <=> L-Xylulose 5-phosphate + CO2 (R07125, EC 4.1.1.85). Catalysed by 3-dehydro-L-gulonate-6-phosphate decarboxylase: ulaD (GUC22_00880), ulaD (GUC22_24425).
* L-Xylulose <=> L-Xylulose 5-phosphate. ATP + L-Xylulose <=> ADP + L-Xylulose 5-phosphate (R01901, EC 2.7.1.53). Catalysed by L-xylulokinase: GUC22_00885, GUC22_12645.
* L-Xylulose <=> L-Xylulose 1-phosphate. ATP + L-Xylulose <=> ADP + L-Xylulose 1-phosphate (R01902, EC 2.7.1.5). Catalysed by rhamnulokinase: rhaB (GUC22_26565).
* L-Xylulose 1-phosphate <=> Glycerone phosphate + Glycolaldehyde (R01785, EC 4.1.2.19). Catalysed by rhamnulose-1-phosphate aldolase: rhaD (GUC22_26575).
* D-Xylose <=> D-Xylulose (R01432, EC 5.3.1.5). Catalysed by xylose isomerase: xylA (GUC22_00955).
* Pectate => 4-(4-Deoxy-alpha-D-gluc-4-enuronosyl)-D-galacturonate. Pectate <=> 4-(4-Deoxy-alpha-D-gluc-4-enuronosyl)-D-galacturonate + Pectate (R02361, EC 4.2.2.2, 4.2.2.9). Catalysed by pectate lyase: GUC22_16675; pectate disaccharide-lyase: GUC22_27090.
* 2-Dehydro-3-deoxy-D-gluconate <=> (4S)-4,6-Dihydroxy-2,5-dioxohexanoate. 2-Dehydro-3-deoxy-D-gluconate + NAD+ <=> (4S)-4,6-Dihydroxy-2,5-dioxohexanoate + NADH + H+ (R01542, EC 1.1.1.127). Catalysed by 2-dehydro-3-deoxy-D-gluconate 5-dehydrogenase: kduD (GUC22_04420), kduD (GUC22_15280).
* D-Arabinose <=> D-Ribulose (R01577, EC 5.3.1.3). Catalysed by L-fucose/D-arabinose isomerase: fucI (GUC22_04910).
* D-Ribulose <=> D-Ribulose 5-phosphate. ATP + D-Ribulose <=> ADP + D-Ribulose 5-phosphate (R01526, EC 2.7.1.16). Catalysed by L-ribulokinase: araB (GUC22_22720).
* D-Ribulose => D-Ribulose 1-phosphate. ATP + D-Ribulose <=> ADP + D-Ribulose 1-phosphate (R12695, EC 2.7.1.51). Catalysed by L-fuculokinase: fucK (GUC22_04905).
* D-Ribulose 1-phosphate <=> Glycerone phosphate + Glycolaldehyde (R12696, EC 4.1.2.17). Catalysed by L-fuculose-phosphate aldolase: fucA (GUC22_04920).
* L-Arabinose <=> L-Ribulose (R01761, EC 5.3.1.4). Catalysed by L-arabinose isomerase: araA (GUC22_22725).
* L-Ribulose <=> L-Ribulose 5-phosphate. ATP + L-Ribulose <=> ADP + L-Ribulose 5-phosphate (R02439, EC 2.7.1.16). Catalysed by L-ribulokinase: araB.
